Folate biosynthesis in Kocuria rhizophila (strain ATCC 9341 / DSM 348 / NBRC 103217 / DC2201)
Subsystem of Path2Models BMID000000141516, a genome-scale metabolic model of Kocuria rhizophila (strain ATCC 9341 / DSM 348 / NBRC 103217 / DC2201). It holds 24 reactions and 19 genes.
The model assigns no subsystems; reactions are grouped by the KEGG pathway of their KEGG reaction, so a group may be only a fragment of its pathway. Arrows are two-way because the pipeline did not curate directions.

1. dihydrofolate:NAD+ oxidoreductase (MNXR14999_i), EC 1.5.1.3
   H(+) + NADH(2-) + folate <=> dihydrofolate(2-) + NAD(+)  (intracellular)
   Genes: KRH_05680

2. 5,6,7,8-tetrahydrofolate:NAD+ oxidoreductase (MNXR14705_i), EC 1.5.1.3
   H(+) + NADH(2-) + dihydrofolate(2-) <=> (6S)-5,6,7,8-tetrahydrofolate + NAD(+)  (intracellular)
   Genes: KRH_05680

3. 5,6,7,8-tetrahydrofolate:NAD+ oxidoreductase (MNXR14706_i), EC 1.5.1.3
   2 H(+) + 2 NADH(2-) + folate <=> (6S)-5,6,7,8-tetrahydrofolate + 2 NAD(+)  (intracellular)
   Genes: KRH_05680

4. 5,6,7,8-tetrahydrofolate:NADP+ oxidoreductase (MNXR1561_i), EC 1.5.1.3
   H(+) + dihydrofolate(2-) + NADPH <=> NADP(+) + (6S)-5,6,7,8-tetrahydrofolate  (intracellular)
   Genes: KRH_05680 or MetaCyc_GJ8F_581_MONOMER

5. dihydrofolate:NADP+ oxidoreductase (MNXR2269_i), EC 1.5.1.3
   H(+) + NADPH + folate <=> dihydrofolate(2-) + NADP(+)  (intracellular)
   Genes: KRH_05680

6. 7,8-dihydropteroate:L-glutamate ligase (ADP-forming) (MNXR32670_i), EC 6.3.2.12, 6.3.2.17
   H(+) + dihydrofolate(2-) + ADP + phosphate <=> ATP + L-glutamate + 7,8-dihydropteroate  (intracellular)
   Genes: KRH_11240 or MetaCyc_GJ8F_1150_MONOMER

7. 2-amino-4-hydroxy-6-hydroxymethyl-7,8-dihydropteridine-diphosphate:4-aminobenzoate 2-amino-4-hydroxydihydropteridine-6-methenyltransferase (MNXR55231_i), EC 2.5.1.15
   2-Amino-4-hydroxy-6-hydroxymethyl-7,8-dihydropteridine diphosphate + 4-aminobenzoate <=> diphosphate(3-) + 7,8-dihydropteroate  (intracellular)
   Genes: KRH_19260 or MetaCyc_GJ8F_1979_MONOMER

8. 2-amino-4-hydroxy-6-hydroxymethyl-7,8-dihydropteridine:4-aminobenzoate 2-amino-4-hydroxydihydropteridine-6-methenyltransferase (MNXR1587_i), EC 2.5.1.15
   H2O + 7,8-dihydropteroate <=> 4-aminobenzoate + 2-amino-6-(hydroxymethyl)-7,8-dihydropteridin-4-ol  (intracellular)
   Genes: KRH_19260

9. ATP:2-amino-4-hydroxy-6-hydroxymethyl-7,8-dihydropteridine 6'-pyrophosphotransferase (MNXR55638_i), EC 2.7.6.3
   H(+) + 2-Amino-4-hydroxy-6-hydroxymethyl-7,8-dihydropteridine diphosphate + AMP <=> ATP + 2-amino-6-(hydroxymethyl)-7,8-dihydropteridin-4-ol  (intracellular)
   Genes: KRH_19240 or MetaCyc_GJ8F_1977_MONOMER

10. 2-amino-4-hydroxy-6-(D-erythro-1,2,3-trihydroxypropyl)-7,8-dihydropteridine glycolaldehyde-lyase (MNXR1567_i), EC 4.1.2.25
   7,8-dihydroneopterin <=> glycolaldehyde + 2-amino-6-(hydroxymethyl)-7,8-dihydropteridin-4-ol  (intracellular)
   Genes: KRH_19250 or MetaCyc_GJ8F_1978_MONOMER

11. 4-amino-4-deoxychorismate pyruvate-lyase (MNXR467_i), EC 4.1.3.38
   H(+) + pyruvate + 4-aminobenzoate <=> 4-amino-4-deoxychorismate(1-)  (intracellular)
   Genes: KRH_03910 or KRH_23130

12. chorismate:L-glutamine aminotransferase (MNXR30623_i), EC 2.6.1.85
   chorismate(2-) + L-glutamine zwitterion <=> 4-amino-4-deoxychorismate(1-) + L-glutamate  (intracellular)
   Genes: KRH_20680 or KRH_23130 or MetaCyc_GJ8F_2028_MONOMER or MetaCyc_GJ8F_2370_MONOMER

13. Tetrahydrofolyl-[Glu](n):L-glutamate gamma-ligase (ADP-forming) (MNXR36005_i), EC 6.3.2.17
   Tetrahydrofolyl-[Glu](n) + ATP + L-glutamate <=> Tetrahydrofolyl-[Glu](n) + ADP + phosphate  (intracellular)
   Genes: KRH_11240

14. Tetrahydrofolate:L-glutamate gamma-ligase (ADP-forming) (MNXR55940_i), EC 6.3.2.17
   ATP + (6S)-5,6,7,8-tetrahydrofolate + L-glutamate <=> a tetrahydrofolate-glutamate + ADP + phosphate  (intracellular)
   Genes: KRH_11240

15. GTP 8,9-lyase (cyclic pyranopterin monophosphate-forming) (MNXR61132_i), EC 4.1.99.18
   H2O + GTP <=> diphosphate(3-) + cyclic pyranopterin monophosphate hydrate  (intracellular)
   Genes: KRH_05900 or KRH_05920

16. R09395 (MNXR61133_i)
   cyclic pyranopterin monophosphate hydrate + 2 a sulfur acceptor <=> Molybdopterin  (intracellular)
   Genes: KRH_05930

17. R04638 (MNXR1717_i), EC 3.6.1.-, 3.6.1.n4
   H2O + 7,8-dihydroneopterin 3'-triphosphate(4-) <=> H(+) + diphosphate(3-) + 7,8-dihydroneopterin 3'-phosphate(2-)  (intracellular)

18. R04621 (MNXR1716_i), EC 3.6.1.-
   phosphate + 7,8-dihydroneopterin <=> 7,8-dihydroneopterin 3'-phosphate(2-) + H2O  (intracellular)

19. 5,6,7,8-tetrahydrofolate:NADP+ oxidoreductase (MNXR14707_i), EC 1.5.1.3
   2 H(+) + 2 NADPH + folate <=> 2 NADP(+) + (6S)-5,6,7,8-tetrahydrofolate  (intracellular)
   Genes: KRH_05680

20. 7-aminomethyl-7-carbaguanine:NADP+ oxidoreductase (MNXR8748_i), EC 1.7.1.13
   3 H(+) + 7-cyano-7-deazaguanine + 2 NADPH <=> 7-ammoniomethyl-7-deazaguanine + 2 NADP(+)  (intracellular)

21. 2-Amino-4-hydroxy-6-(erythro-1,2,3-trihydroxypropyl) dihydropteridine triphosphate hydrolase (MNXR59688_i), EC 3.5.4.16
   H(+) + H2O + 7,8-dihydroneopterin 3'-triphosphate(4-) <=> 2,5-Diamino-6-(5'-triphosphoryl-3',4'-trihydroxy-2'-oxopentyl)- amino-4-oxopyrimidine  (intracellular)
   Genes: KRH_19270

22. 2,5-Diaminopyrimidine nucleoside triphosphate mutase (MNXR59765_i), EC 3.5.4.16
   H(+) + triaminopyrimidine triphosphate <=> 2,5-Diamino-6-(5'-triphosphoryl-3',4'-trihydroxy-2'-oxopentyl)- amino-4-oxopyrimidine  (intracellular)
   Genes: KRH_19270

23. GTP 8,9-hydrolase (MNXR59148_i), EC 3.5.4.16
   H(+) + H2O + GTP <=> Formamidopyrimidine nucleoside triphosphate  (intracellular)
   Genes: KRH_19270

24. formamidopyrimidine nucleoside triphosphate amidohydrolase (MNXR59764_i), EC 3.5.4.16
   H2O + Formamidopyrimidine nucleoside triphosphate <=> 2 H(+) + formate + triaminopyrimidine triphosphate  (intracellular)
   Genes: KRH_19270